One subsystem of AGORA 1.03 Fusobacterium nucleatum subsp. nucleatum ATCC 25586, a genome-scale metabolic model of Fusobacterium nucleatum subsp. nucleatum ATCC 25586: 10 reactions and 8 genes.

reaction | equation | compartment | EC | gene rule | PMID
aspartate-semialdehyde dehydrogenase | L-Aspartate 4-semialdehyde + Nicotinamide adenine dinucleotide phosphate + hydrogenphosphate <=> 4-Phospho-L-aspartate + proton + Nicotinamide adenine dinucleotide phosphate - reduced | cytosol | 1.2.1.11 | - | -
aspartate kinase | L-aspartate(1-) + ATP <=> 4-Phospho-L-aspartate + ADP | cytosol | 2.7.2.4 | - | -
glycine cleavage complex | S-Aminomethyldihydrolipoylprotein + 5,6,7,8-Tetrahydrofolate => Dihydrolipolprotein + 5,10-Methylenetetrahydrofolate + Ammonium | cytosol | 2.1.2.10 | g.191.peg.936 | -
homoserine kinase | ATP + L-homoserine => ADP + proton + O-phosphonato-L-homoserine(2-) | cytosol | 2.7.1.39 | g.191.peg.364 | -
3-Phospho-D-glycerateNAD+ 2-oxidoreductase | 3-Phospho-D-glycerate + Nicotinamide adenine dinucleotide <=> 3-phosphonatooxypyruvate(3-) + proton + Nicotinamide adenine dinucleotide - reduced | cytosol | - | g.191.peg.811 | -
Phosphoserine Phosphatase (L-Serine) | Water + O-Phospho-L-serine => hydrogenphosphate + L-serine | cytosol | 3.1.3.3 | g.191.peg.556 or g.191.peg.1028 | -
d_Serine deaminase | D-serine => Ammonium + pyruvate | cytosol | 4.3.1.18 | g.191.peg.177 | -
Threonine aldolase | L-threonine => acetaldehyde + Glycine | cytosol | - | g.191.peg.662 | -
L-Threonine Deaminase | L-threonine => 2-Oxobutanoate + Ammonium | cytosol | 4.3.1.19 | g.191.peg.1941 | -
2-Oxobutanoate Dehydrogenase, Cytosolic | 2-Oxobutanoate + Coenzyme A + Nicotinamide adenine dinucleotide => carbon dioxide + Nicotinamide adenine dinucleotide - reduced + Propanoyl-CoA | cytosol | - | - | -

Genes: g.191.peg.936, g.191.peg.364, g.191.peg.811, g.191.peg.556, g.191.peg.1028, g.191.peg.177, g.191.peg.662, g.191.peg.1941

Subsystem: Glycine, serine, alanine, and threonine metabolism